Path2Models BMID000000140503: Tetracycline biosynthesis
Organism: Novosphingobium aromaticivorans (strain DSM 12444)
1 reaction and 5 genes.
The model assigns no subsystems; reactions are grouped by the KEGG pathway of their KEGG reaction, so a group may be only a fragment of its pathway. Arrows are two-way because the pipeline did not curate directions.

1. Acetyl-CoA:carbon-dioxide ligase (ADP-forming) (MNXR358_i), EC 6.4.1.2
   H(+) + malonyl-CoA(5-) + ADP + phosphate ⇌ acetyl-CoA(4-) + ATP + bicarbonate  (intracellular)
   Genes: Saro_1300 or Saro_1860 or Saro_1903 or Saro_2078 or Saro_2079
   KEGG R00742

Genes: Saro_1300, Saro_1860, Saro_1903, Saro_2078, Saro_2079